Reactions with no subsystem in Actinobacillus pleuropneumoniae serovar 6 str Femo
Subsystem of AGORA2 Actinobacillus pleuropneumoniae serovar 6 str Femo, a genome-scale metabolic model of Actinobacillus pleuropneumoniae serovar 6 str Femo, version 2.01. It holds 26 reactions and 10 genes.

1. ATP synthase (four protons for one ATP), periplasmatic (ATPS4pp)
   ADP [cytosol] + 4 H+ [periplasm] + phosphate [cytosol] → ATP [cytosol] + H2O [cytosol] + 3 H+ [cytosol]

2. cytochrome oxidase bd (ubiquinol-8: 2 protons), periplasmatic (CYTBDpp)
   2 H+ [cytosol] + 0.5 O2 [cytosol] + Ubiquinol-8 [cytosol] → H2O [cytosol] + 2 H+ [periplasm] + Ubiquinone-8 [cytosol]

3. formate dehydrogenase (quinone-8: 2 protons), periplasmatic (FDH2pp)
   Formate [cytosol] + 3 H+ [cytosol] + Ubiquinone-8 [cytosol] → CO2 [cytosol] + 2 H+ [periplasm] + Ubiquinol-8 [cytosol]

4. Fe2 NAD oxidoreductase (FE2DH)
   2 Fe2+ + H+ + NAD+ ⇌ 2 Fe3+ + NADH  (cytosol)
   Genes: APP6_RS08850

5. bio1
   0.0030965 10-Formyltetrahydrofolate + 0.0030965 2-Demethylmenaquinone 8 + 0.0030965 5-Methyltetrahydrofolate + 0.0030965 acyl carrier protein + 0.025011 Peptidoglycan polymer (n subunits) + 0.0030965 Adenosylcobalamin + 0.42793 L-alanine + 0.0030965 S-Adenosyl-L-methionine + 0.2467 L-arginine + 0.20083 L-asparagine + 0.20083 L-aspartate + 40.1102 ATP + 0.0030965 calcium(2+) + 0.0030965 Chloride + 0.010648 cardiolipin (tetraoctadecanoyl, n-C18:0) + 0.010648 cardiolipin (14-methyl-hexadecanoyl, anteiso-C17) + 0.010648 cardiolipin (15-methyl-hexadecanoyl, iso-C17) + 0.0030965 CoA + 0.0030965 Co2+ + 0.025011 core oligosaccharide lipid A + 0.084104 CTP + 0.0030965 Cu2+ + 0.076147 L-cysteine + 0.018938 dATP + 0.013106 dCTP + 0.013106 dGTP + DNA replication + 0.02504 dTDP-L-rhamnose + 0.018938 dTTP + 0.0030965 FAD + 0.0030965 Fe2+ + 0.0030965 Fe3+ + 0.21909 L-glutamine + 0.21909 L-glutamate + 0.50987 Glycine + 0.0030965 Reduced glutathione + 0.13541 GTP + 35.5403 H2O + 0.079264 L-histidine + 0.2418 L-isoleucine + 0.0030965 potassium + 0.02504 KDO(2)-lipid IV(A) with laurate + 0.37539 L-leucine + 0.28544 L-lysine + 0.1278 L-methionine + 0.0030965 magnesium + 0.0030965 Mn2+ + 0.0030965 Menaquinone 8 + 0.0030965 NAD+ + 0.0030965 NADP+ + 0.010648 phosphatidylethanolamine (dioctadecanoyl, n-C18:0) + 0.010648 Phosphatidylethanolamine (14-methyl-hexadecanoyl, anteiso-C17) + 0.010648 Phosphatidylethanolamine (15-methyl-hexadecanoyl, iso-C17) + 0.010648 Phosphatidylglycerol (dioctadecanoyl, n-C18:0) + 0.010648 Phosphatidylglycerol (14-methyl-hexadecanoyl, anteiso-C17) + 0.010648 Phosphatidylglycerol (15-methyl-hexadecanoyl, iso-C17) + 0.15452 L-phenylalanine + 0.0030965 Protoheme + 0.18435 L-proline + Protein biosynthesis + 0.0030965 Putrescine + 0.0030965 Pyridoxal 5-phosphate + 0.0030965 Ubiquinone-8 + 0.0030965 Riboflavin + RNA transcription + 0.17946 L-serine + 0.0030965 Siroheme + 0.0030965 sulfate + 0.0030965 Spermidine + 0.0030965 5,6,7,8-Tetrahydrofolate + 0.0030965 Thiamine diphosphate + 0.21107 L-threonine + 0.047202 L-tryptophan + 0.12068 L-tyrosine + 0.025011 Undecaprenyl diphosphate + 0.090832 UTP + 0.35223 L-valine + 0.0030965 Zinc → 0.025011 Peptidoglycan polymer (n-1 subunits) + 40 ADP + 0.0030965 apoprotein + Produced biomass + 0.0030965 Cobinamide + 0.0030965 5,6-Dimethylbenzimidazole + 40 H+ + 39.9969 phosphate + 0.48461 Diphosphate  (cytosol)

6. flavin reductase (NAD) (FLVRx), EC 1.5.1.36, 1.5.1.41
   H+ + NADH + Riboflavin → NAD+ + Reduced riboflavin  (cytosol)
   Genes: APP6_RS09250

7. hydrogenase (ubiquinone-8: 2 protons), periplasmatic (HYD1pp)
   Hydrogen [cytosol] + 2 H+ [cytosol] + Ubiquinone-8 [cytosol] → 2 H+ [periplasm] + Ubiquinol-8 [cytosol]

8. NADH dehydrogenase (ubiquinone-8 ) (NADH5), EC 1.6.5.3
   H+ + NADH + Ubiquinone-8 → NAD+ + Ubiquinol-8  (cytosol)
   Genes: APP6_RS06135 or WP_005608492.1

9. Respiratory nitrate reductase, periplasmic (Ubiquinol), periplasmatic (NO3rPuqpp)
   Nitrate [periplasm] + Ubiquinol-8 [cytosol] → H2O [periplasm] + Nitrite [periplasm] + Ubiquinone-8 [cytosol]

10. Ammonia-forming cytochrome c nitrite reductase, periplasmic (Menaquinol), periplasmatic (NO2rPmqpp)
   2 H+ [periplasm] + 3 Menaquinol 8 [cytosol] + Nitrite [periplasm] → 2 H2O [periplasm] + 3 Menaquinone 8 [cytosol] + Ammonium [periplasm]

11. Hydrogenase (menaquinone8: 2 protons), periplasmatic (HYD2pp)
   Hydrogen [cytosol] + 2 H+ [cytosol] + Menaquinone 8 [cytosol] → 2 H+ [periplasm] + Menaquinol 8 [cytosol]

12. cytochrome oxidase bd (menaquinol-8: 2 protons), periplasmatic (CYTBD2pp)
   2 H+ [cytosol] + Menaquinol 8 [cytosol] + 0.5 O2 [cytosol] → H2O [cytosol] + 2 H+ [periplasm] + Menaquinone 8 [cytosol]

13. NADH dehydrogenase (menaquinone-8 & 0 protons) (NADH10), EC 1.6.5.3
   H+ + Menaquinone 8 + NADH → Menaquinol 8 + NAD+  (cytosol)
   Genes: APP6_RS06135 or WP_005608492.1

14. Dimethyl sulfoxide reductase (Menaquinol 8) (DMSOR1), EC 1.8.5.3
   Dimethyl sulfoxide + Menaquinol 8 → Dimethyl sulfide + H2O + Menaquinone 8  (cytosol)
   Genes: APP6_RS02260 and APP6_RS02250 and APP6_RS02255

15. Dimethyl sulfoxide reductase (Menaquinol), periplasmatic (DMSORmqpp)
   Dimethyl sulfoxide [periplasm] + Menaquinol 8 [cytosol] → Dimethyl sulfide [periplasm] + H2O [periplasm] + Menaquinone 8 [cytosol]

16. Respiratory nitrate reductase, periplasmic (Menaquinol), periplasmatic (NO3rPmqpp)
   Menaquinol 8 [cytosol] + Nitrate [periplasm] → H2O [periplasm] + Menaquinone 8 [cytosol] + Nitrite [periplasm]

17. Ammonia-forming cytochrome c nitrite reductase, periplasmic (Ubiquinol), periplasmatic (NO2rPuqpp)
   2 H+ [periplasm] + Nitrite [periplasm] + 3 Ubiquinol-8 [cytosol] → 2 H2O [periplasm] + Ammonium [periplasm] + 3 Ubiquinone-8 [cytosol]

18. Trimethylamine N-oxide reductase (menaquinol 8) (TMAOR1), EC 1.6.6.9
   H+ + Menaquinol 8 + Trimethylamine N-oxide → H2O + Menaquinone 8 + trimethylamine  (cytosol)
   Genes: APP6_RS02255 and APP6_RS02250 and APP6_RS02260

19. Trimethylamine N-oxide reductase menaquinol 8 (extracellular) irreversible, periplasmatic (TMAOR1epp)
   H+ [periplasm] + Menaquinol 8 [cytosol] + Trimethylamine N-oxide [periplasm] → H2O [periplasm] + Menaquinone 8 [cytosol] + trimethylamine [periplasm]

20. Trimethylamine N-oxide reductase demethylmenaquinol 8 (extracellular), periplasmatic (TMAOR2epp)
   2-Demethylmenaquinol 8 [cytosol] + H+ [periplasm] + Trimethylamine N-oxide [periplasm] ⇌ 2-Demethylmenaquinone 8 [cytosol] + H2O [periplasm] + trimethylamine [periplasm]

21. Hydrogenase (Demethylmenaquinone-8: 2 protons) (HYD3), EC 1.12.99.6
   2-Demethylmenaquinone 8 + Hydrogen → 2-Demethylmenaquinol 8  (cytosol)
   Genes: APP6_RS05780 and APP6_RS05765

22. Dimethyl sulfoxide reductase (Demethylmenaquinol 8) (DMSOR2), EC 1.8.5.3
   2-Demethylmenaquinol 8 + Dimethyl sulfoxide → 2-Demethylmenaquinone 8 + Dimethyl sulfide + H2O  (cytosol)
   Genes: APP6_RS02250 and APP6_RS02260 and APP6_RS02255

23. NADH dehydrogenase (demethylmenaquinone-8 & 0 protons) (NADH9), EC 1.6.5.3
   2-Demethylmenaquinone 8 + H+ + NADH → 2-Demethylmenaquinol 8 + NAD+  (cytosol)
   Genes: WP_005608492.1 or APP6_RS06135

24. Dimethyl sulfoxide reductase (2-demethylmenaquinone), periplasmatic (DMSORdmqpp)
   2-Demethylmenaquinol 8 [cytosol] + Dimethyl sulfoxide [periplasm] → 2-Demethylmenaquinone 8 [cytosol] + Dimethyl sulfide [periplasm] + H2O [periplasm]

25. Trimethylamine N-oxide reductase (demethylmenaquinol 8) (TMAOR2), EC 1.6.6.9
   2-Demethylmenaquinol 8 + H+ + Trimethylamine N-oxide → 2-Demethylmenaquinone 8 + H2O + trimethylamine  (cytosol)
   Genes: APP6_RS02255 and APP6_RS02250 and APP6_RS02260

26. Cytochrome c nitrite reductase (NTRIR5), EC 1.7.2.2
   6 Ferricytochrome c + 2 H2O + Ammonium ⇌ 6 Ferrocytochrome C + 8 H+ + Nitrite  (cytosol)
   Genes: APP6_RS03945

Genes: APP6_RS02260, APP6_RS02250, APP6_RS02255, APP6_RS08850, APP6_RS09250, APP6_RS05780, APP6_RS05765, APP6_RS06135, WP_005608492.1, APP6_RS03945